bin_022 (David-Lee86/min-com-choc): tRNA-uridine 2-thiolation and selenation (bacteria)
Organism: an organism or community that the file does not name
11 reactions and 13 genes.

1. RXN0-7081
   a 5-carboxymethylaminomethyl-2-thiouridine34 in tRNA + H2O + FAD + 2 H+ -> a 5-(aminomethyl)-2-thiouridine34 in tRNA + glyoxylate + FADH2  (cytosol)

2. tRNA (5-methylaminomethyl-2-thiouridylate)-methyltransferase
   S-adenosyl-L-methionine + a 5-(aminomethyl)-2-thiouridine34 in tRNA -> S-adenosyl-L-homocysteine + a 5-[(methylamino)methyl]-2-thiouridine34 in tRNA + H+  (cytosol)

3. RXN-20755
   geranyl diphosphate + a 5-[(methylamino)methyl]-2-thiouridine34 in tRNA -> a 5-methylaminomethyl-2-(S-geranyl)thiouridine34 in tRNA + diphosphate  (cytosol)

4. RXN-20756
   selenophosphate + a 5-methylaminomethyl-2-(S-geranyl)thiouridine34 in tRNA -> a 5-methylaminomethyl-2-(Se-phospho)selenouridine34 in tRNA + (2E)-3,7-dimethylocta-2,6-diene-1-thiol  (cytosol)

5. RXN-20757
   a 5-methylaminomethyl-2-(Se-phospho)selenouridine34 in tRNA + H2O -> a 5-methylaminomethyl-2-selenouridine34 in tRNA + phosphate  (cytosol)

6. RXN-18708
   a [TusD sulfur-carrier protein]-S-sulfanyl-L-cysteine + a [TusE sulfur carrier protein]-L-cysteine -> a [TusD]-L-cysteine + a [TusE sulfur carrier protein]-S-sulfanylcysteine  (cytosol)

7. aldose 1-epimerase
   a [TusA sulfur-carrier protein]-S-sulfanyl-L-cysteine + a [TusD]-L-cysteine -> a [TusA]-L-cysteine + a [TusD sulfur-carrier protein]-S-sulfanyl-L-cysteine  (cytosol)

8. RXN-22700
   L-cysteine + a [TusA]-L-cysteine -> L-alanine + a [TusA sulfur-carrier protein]-S-sulfanyl-L-cysteine  (cytosol)
   Genes: (bin_022_contig3_10630_11454_+) or (bin_022_contig17_1469_2611_+) or (bin_022_contig3_11754_12533_+) or (bin_022_contig3_12647_12898_+) or (bin_022_contig111_172200_172853_-) or (bin_022_contig111_171745_172203_-) or (bin_022_contig109_5996_6985_-) or (bin_022_contig17_345_1397_+) or (bin_022_contig3_11267_11731_+)

9. RXN-22699
   a [TusE sulfur carrier protein]-S-sulfanylcysteine + a [tRNA-uridine 2-sulfurtransferase]-L-cysteine -> a [tRNA-uridine 2-sulfurtransferase]-S-sulfanyl-L-cysteine + a [TusE sulfur carrier protein]-L-cysteine  (cytosol)

10. RXN0-2023
   a uridine34 in tRNA + a [tRNA-uridine 2-sulfurtransferase]-S-sulfanyl-L-cysteine + ATP + a reduced two electron carrier -> a 2-thiouridine34 in tRNA + a [tRNA-uridine 2-sulfurtransferase]-L-cysteine + AMP + diphosphate + an oxidized electron carrier + H+  (cytosol)
   Genes: (bin_022_contig17_2954_4039_+) or (bin_022_contig3_13241_13909_+) or (bin_022_contig3_13761_14327_+) or (bin_022_contig109_4384_5601_-)

11. RXN-18710
   a 2-thiouridine34 in tRNA + GTP + a 5,10-methylenetetrahydrofolate + glycine + H2O + an oxidized electron carrier -> a 5-carboxymethylaminomethyl-2-thiouridine34 in tRNA + GDP + phosphate + a 7,8-dihydrofolate + 2 H+ + a reduced two electron carrier  (cytosol)